Organism: Mus musculus
Category: Metabolite Pathway / Metabolic
Propagated by homology from SMP0032544

## Steps
1. NADH + Dihydroxyacetone phosphate + Hydrogen Ion => NAD + Glycerol 3-phosphate; enzyme: Glycerol-3-phosphate dehydrogenase [NAD(+)], cytoplasmic (Gpd1)
2. Myristoleoyl-CoA + Glycerol 3-phosphate => Coenzyme A + LPA(14:1(9Z)/0:0); enzyme: Glycerol-3-phosphate acyltransferase 1, mitochondrial (Gpam)
3. Transport: LPA(14:1(9Z)/0:0) [Mitochondrial Outer Membrane] => LPA(14:1(9Z)/0:0) [Endoplasmic Reticulum Membrane]
4. alpha-Linolenoyl-CoA + LPA(14:1(9Z)/0:0) => Coenzyme A + PA(14:1(9Z)/18:3(9Z,12Z,15Z)); enzyme: 1-acyl-sn-glycerol-3-phosphate acyltransferase beta (Agpat2)
5. Water + PA(14:1(9Z)/18:3(9Z,12Z,15Z)) => DG(14:1(9Z)/18:3(9Z,12Z,15Z)/0:0) + Phosphate; enzyme: Phosphatidate phosphatase LPIN1 (Lpin1)
6. DG(14:1(9Z)/18:3(9Z,12Z,15Z)/0:0) + Dihomo-gamma-Linolenoyl-CoA => Coenzyme A + TG(14:1(9Z)/18:3(9Z,12Z,15Z)/20:3(8Z,11Z,14Z)); enzyme: Diacylglycerol O-acyltransferase 1 (Dgat1)

## Linked pathways
Glycolysis via Dihydroxyacetone phosphate

## Proteins
Diacylglycerol O-acyltransferase 1 (Dgat1, Q9Z2A7); Glycerol-3-phosphate acyltransferase 1, mitochondrial (Gpam, Q61586); Phosphatidate phosphatase LPIN1 (Lpin1, Q91ZP3); 1-acyl-sn-glycerol-3-phosphate acyltransferase beta (Agpat2, Q8K3K7); Glycerol-3-phosphate dehydrogenase [NAD(+)], cytoplasmic (Gpd1, P13707)

## Metabolites
Coenzyme A; DG(14:1(9Z)/18:3(9Z,12Z,15Z)/0:0); Dihomo-gamma-Linolenoyl-CoA; Dihydroxyacetone phosphate; Glycerol 3-phosphate; Hydrogen Ion; LPA(14:1(9Z)/0:0); Myristoleoyl-CoA; NAD; NADH; PA(14:1(9Z)/18:3(9Z,12Z,15Z)); Phosphate; TG(14:1(9Z)/18:3(9Z,12Z,15Z)/20:3(8Z,11Z,14Z)); Water; alpha-Linolenoyl-CoA

## Description
A triglyceride (TG, triacylglycerol, TAG, or triacylglyceride) is an ester derived from glycerol and three fatty acids. Triglycerides are the main constituents of body fat in humans and other animals, as well as vegetable fat. They are also present in the blood to enable the bidirectional transference of adipose fat and blood glucose from the liver, and are a major component of human skin oils (Wikipedia). De novo biosynthesis of triglycerides is also known as the phosphatidic acid pathway, and it is mainly associated with the liver and adipose tissue. All membrane-localized enzymes are coloured dark green in the image. First, dihydroxyacetone phosphate (or glycerone phosphate) from glycolysis is used by the cytosolic enzyme glycerol-3-phosphate dehydrogenase [NAD(+)] to synthesize sn-glycerol 3-phosphate. Second, the mitochondrial outer membrane enzyme glycerol-3-phosphate acyltransferase esterifies an acyl-group to the sn-1 position of sn-glycerol 3-phosphate to form 1-acyl-sn-glycerol 3-phosphate (lysophosphatidic acid or LPA). The next three steps are localized to the endoplasmic reticulum membrane. The enzyme 1-acyl-sn-glycerol-3-phosphate acyltransferase converts LPA into phosphatidic acid (1,2-diacyl-sn-glycerol 3-phosphate) by esterifying an acyl-group to the sn-2 position of the glycerol backbone. Next, magnesium-dependent phosphatidate phosphatase catalyzes the conversion of phosphatidic acid into diacylglycerol. Last, the enzyme diacylglycerol O-acyltransferase synthesizes triacylglycerol from diacylglycerol and a fatty acyl-CoA.

## References
PMID 8944226, PMID 3027100, PMID 3755721, PMID 3015943, PMID 11792863, PMID 11138012, PMID 16141072

Pathway: De Novo Triacylglycerol Biosynthesis TG(14:1(9Z)/18:3(9Z,12Z,15Z)/20:3(8Z,11Z,14Z)) (SMP0064559, PW065569)